Path2Models BMID000000141791: Glycosaminoglycan degradation
Organism: Burkholderia ambifaria (strain ATCC BAA-244 / AMMD)
2 reactions and 1 gene.
The model assigns no subsystems; reactions are grouped by the KEGG pathway of their KEGG reaction, so a group may be only a fragment of its pathway. Arrows are two-way because the pipeline did not curate directions.

1. R07809_c, EC 3.2.1.52
   H2O + MNXM9280 <=> N-acetyl-D-galactosamine + MNXM9325  (intracellular)
   Genes: Bamb_2880
   KEGG R07809

2. R07810_c, EC 3.2.1.52
   H2O + MNXM7904 <=> N-acetyl-D-galactosamine + MNXM9325  (intracellular)
   Genes: Bamb_2880
   KEGG R07810